One subsystem of SRR9275038.asm1 (Gibbons-Lab/2021_microbiome_course_data), a genome-scale metabolic model of an organism or community that the file does not name: 6 reactions and 3 genes.
The model file names no subsystems; reactions are grouped by the subsystem or pathway that their identifiers have in BiGG, VMH, KEGG or MetaCyc, so a group may be only a fragment of its pathway.

reaction | equation | compartment | EC | gene rule | PMID
CELBt2 | Cellobiose [extracellular space] + H+ [extracellular space] → Cellobiose [cytosol] + H+ [cytosol] | several | - | k141_45_39 | -
GALt2_3 | Beta D-Galactose [extracellular space] + H+ [extracellular space] → Beta D-Galactose [cytosol] + H+ [cytosol] | several | - | k141_45_39 | -
GLCAt2 | Alpha D-glucose [extracellular space] + H+ [extracellular space] → Alpha D-glucose [cytosol] + H+ [cytosol] | several | - | k141_45_39 | -
NAt6 | H+ [extracellular space] + Sodium [extracellular space] → H+ [cytosol] + Sodium [cytosol] | several | - | k141_51_150 | -
D sorbitol transport in via proton symport | H+ [extracellular space] + D-Sorbitol [extracellular space] → H+ [cytosol] + D-Sorbitol [cytosol] | several | - | k141_45_39 | -
XANt3 | Uracil [extracellular space] + Xanthine [extracellular space] → Uracil [cytosol] + Xanthine [cytosol] | several | - | k141_61_28 | -

Genes: k141_45_39, k141_51_150, k141_61_28

Subsystem: Secondary transporters